Pathway: Carbon fixation in photosynthetic organisms - Burkholderia cenocepacia HI2424
KEGG pathway bch00710
Organism: Burkholderia cenocepacia HI2424 (Prokaryotes > Bacteria > Betaproteobacteria > Burkholderia)
The steps and any description are KEGG's general ones. This genome's genes are matched to them by orthology.
Class: Metabolism > Energy metabolism

## CAM (Crassulacean acid metabolism), dark (module M00168, complete in this genome)
1. Phosphoenolpyruvate + CO2 => Oxaloacetate. Orthophosphate + Oxaloacetate <=> H2O + Phosphoenolpyruvate + CO2 (R00345, EC 4.1.1.31). Catalysed by phosphoenolpyruvate carboxylase: Bcen2424_2426.
2. Oxaloacetate => (S)-Malate. (S)-Malate + NAD+ <=> Oxaloacetate + NADH + H+ (R00342, EC 1.1.1.37). Catalysed by malate dehydrogenase: Bcen2424_3932.

## Reductive pentose phosphate cycle (Calvin cycle) (module M00165, partly present)
1. CO2 + D-Ribulose 1,5-bisphosphate => 3-Phospho-D-glycerate. Reaction R00024. No gene is listed for this step.
2. 3-Phospho-D-glycerate => 3-Phospho-D-glyceroyl phosphate. ATP + 3-Phospho-D-glycerate <=> ADP + 3-Phospho-D-glyceroyl phosphate (R01512, EC 2.7.2.3). Catalysed by phosphoglycerate kinase: Bcen2424_2628.
3. 3-Phospho-D-glyceroyl phosphate => D-Glyceraldehyde 3-phosphate. D-Glyceraldehyde 3-phosphate + Orthophosphate + NAD+ <=> 3-Phospho-D-glyceroyl phosphate + NADH + H+ (R01061, EC 1.2.1.12). Catalysed by glyceraldehyde 3-phosphate dehydrogenase (phosphorylating): Bcen2424_0639.
4. D-Glyceraldehyde 3-phosphate <=> Glycerone phosphate (R01015, EC 5.3.1.1). Catalysed by triosephosphate isomerase (TIM): Bcen2424_2251.
5. D-Glyceraldehyde 3-phosphate + Glycerone phosphate => D-Fructose 1,6-bisphosphate. D-Fructose 1,6-bisphosphate <=> Glycerone phosphate + D-Glyceraldehyde 3-phosphate (R01068, EC 4.1.2.13). Catalysed by fructose-bisphosphate aldolase, class II: Bcen2424_2626.
6. D-Fructose 1,6-bisphosphate => D-Fructose 6-phosphate. D-Fructose 1,6-bisphosphate + H2O <=> D-Fructose 6-phosphate + Orthophosphate (R00762, EC 3.1.3.11). Catalysed by fructose-1,6-bisphosphatase I: Bcen2424_1014.
7. D-Fructose 6-phosphate + D-Glyceraldehyde 3-phosphate <=> D-Erythrose 4-phosphate + D-Xylulose 5-phosphate (R01067, EC 2.2.1.1). Catalysed by transketolase: Bcen2424_6620, Bcen2424_0638, Bcen2424_5573, Bcen2424_6658.
8. D-Erythrose 4-phosphate + Glycerone phosphate => Sedoheptulose 1,7-bisphosphate. Sedoheptulose 1,7-bisphosphate <=> Glycerone phosphate + D-Erythrose 4-phosphate (R01829, EC 4.1.2.13). Catalysed by fructose-bisphosphate aldolase, class II: Bcen2424_2626.
9. From the product of step 7: D-Erythrose 4-phosphate + D-Fructose 6-phosphate => Sedoheptulose 7-phosphate + D-Glyceraldehyde 3-phosphate. Sedoheptulose 7-phosphate + D-Glyceraldehyde 3-phosphate <=> D-Erythrose 4-phosphate + D-Fructose 6-phosphate (R08575, EC 2.2.1.2). Catalysed by transaldolase: Bcen2424_2335.
10. From the product of step 8: Sedoheptulose 1,7-bisphosphate => Sedoheptulose 7-phosphate. Reaction R01845. No gene is listed for this step.
11. Sedoheptulose 7-phosphate + D-Glyceraldehyde 3-phosphate <=> D-Ribose 5-phosphate + D-Xylulose 5-phosphate (R01641, EC 2.2.1.1). Catalysed by transketolase: Bcen2424_6620, Bcen2424_0638, Bcen2424_5573, Bcen2424_6658.
12. D-Ribose 5-phosphate <=> D-Ribulose 5-phosphate (R01056, EC 5.3.1.6). Catalysed by ribose 5-phosphate isomerase A: Bcen2424_1549.
13. From the product of step 11: D-Xylulose 5-phosphate => D-Ribulose 5-phosphate. D-Ribulose 5-phosphate <=> D-Xylulose 5-phosphate (R01529, EC 5.1.3.1). Catalysed by ribulose-phosphate 3-epimerase: Bcen2424_0536.
14. D-Ribulose 5-phosphate => D-Ribulose 1,5-bisphosphate. Reaction R01523. No gene is listed for this step.

## Further reactions
  (S)-Malate <=> Pyruvate + CO2. (S)-Malate + NADP+ <=> Pyruvate + CO2 + NADPH + H+ (R00216, EC 1.1.1.40). Catalysed by malate dehydrogenase (oxaloacetate-decarboxylating)(NADP+): Bcen2424_0631, Bcen2424_3496, Bcen2424_0318.

## Other genes on the map
  Bcen2424_6657: transketolase subunit

## Modules complete in this genome
  CAM (Crassulacean acid metabolism), dark (M00168)
